bin_017 (David-Lee86/min-com-choc): pentose phosphate pathway (oxidative branch) I
Organism: an organism or community that the file does not name
3 reactions and 3 genes.

1. D-Glucose-6-phosphate:NADP+ 1-oxoreductase (GLU6PDEHYDROG-RXN)
   D-glucopyranose 6-phosphate + NADP+ => 6-phospho D-glucono-1,5-lactone + NADPH + H+  (cytosol)
   Genes: bin_017_contig1_538_2007_-

2. 6-Phospho-D-glucono-1,5-lactone lactonohydrolase (6PGLUCONOLACT-RXN)
   6-phospho D-glucono-1,5-lactone + H2O => H+ + D-gluconate 6-phosphate  (cytosol)

3. 6-Phospho-D-gluconate:NADP+ 2-oxidoreductase (decarboxylating) (RXN-9952)
   D-gluconate 6-phosphate + NADP+ => D-ribulose 5-phosphate + CO2 + NADPH  (cytosol)
   Genes: (bin_017_contig6_817152_818120_-) or (bin_017_contig6_473419_474186_-)

Genes: bin_017_contig1_538_2007_-, bin_017_contig6_817152_818120_-, bin_017_contig6_473419_474186_-